One subsystem of W295_S160.asm1 (Gibbons-Lab/2023_cdiff_venturelli), a genome-scale metabolic model of an organism or community that the file does not name: 3 reactions and 3 genes.
The model file names no subsystems; reactions are grouped by the subsystem or pathway that their identifiers have in BiGG, VMH, KEGG or MetaCyc, so a group may be only a fragment of its pathway.

1. FGFT_1
   N1-(5-Phospho-D-ribosyl)glycinamide + H2O + 5,10-Methenyltetrahydrofolate → N2-Formyl-N1-(5-phospho-D-ribosyl)glycinamide + 2 H+ + 5,6,7,8-Tetrahydrofolate  (cytosol)
   Genes: W295_S160_k141_26_7

2. Glycine cleavage complex, EC 2.1.2.10
   S Aminomethyldihydrolipoylprotein CH6NS2X + 5,6,7,8-Tetrahydrofolate → Dihydrolipolprotein H2S2X + 5,10-Methylenetetrahydrofolate + Ammonium  (cytosol)
   Genes: W295_S160_k141_137_64

3. MRF
   Reduced ferredoxin + 3 H+ + 5,10-Methylenetetrahydrofolate → 5-Methyltetrahydrofolate + Oxidized ferredoxin  (cytosol)
   Genes: W295_S160_k141_8_533

Genes: W295_S160_k141_26_7, W295_S160_k141_137_64, W295_S160_k141_8_533

Subsystem: One carbon pool by folate